Pathway: Biosynthesis of nucleotide sugars - Nasonia vitripennis (jewel wasp)
KEGG pathway nvi01250
Organism: Nasonia vitripennis (jewel wasp) (Eukaryotes > Animals > Insects > Hymenoptera)
Derived from the reference map by orthology, which does not show that the pathway is active here.
Class: Pathway map

UDP-Glc biosynthesis, Glc => UDP-Glc (module M00549, complete in this genome):
1. alpha-D-Glucose => alpha-D-Glucose 6-phosphate. ATP + alpha-D-Glucose <=> ADP + alpha-D-Glucose 6-phosphate (R01786, EC 2.7.1.1). Catalysed by hexokinase: Hex-A (100121683).
2. alpha-D-Glucose 6-phosphate => D-Glucose 1-phosphate. D-Glucose 1-phosphate <=> alpha-D-Glucose 6-phosphate (R00959, EC 5.4.2.2). Catalysed by phosphoglucomutase: Pgm1 (100124235); phosphoglucomutase / phosphopentomutase: Pgm2a (100117450).
3. D-Glucose 1-phosphate => UDP-glucose. UTP + D-Glucose 1-phosphate <=> Diphosphate + UDP-glucose (R00289, EC 2.7.7.9). Catalysed by UTP--glucose-1-phosphate uridylyltransferase: UGP (100122586).

UDP-GlcNAc biosynthesis, GlcNAc => UDP-GlcNAc (module M01003, complete in this genome):
1. N-Acetyl-D-glucosamine => N-Acetyl-D-glucosamine 6-phosphate. ATP + N-Acetyl-D-glucosamine <=> ADP + N-Acetyl-D-glucosamine 6-phosphate (R01201, EC 2.7.1.59). Catalysed by N-acetylglucosamine kinase: Nagk (100122843).
2. N-Acetyl-D-glucosamine 6-phosphate <=> N-Acetyl-alpha-D-glucosamine 1-phosphate (R08193, EC 5.4.2.3). Catalysed by phosphoacetylglucosamine mutase: nst (100117559).
3. N-Acetyl-alpha-D-glucosamine 1-phosphate => UDP-N-acetyl-alpha-D-glucosamine. UTP + N-Acetyl-alpha-D-glucosamine 1-phosphate <=> Diphosphate + UDP-N-acetyl-alpha-D-glucosamine (R00416, EC 2.7.7.23). Catalysed by UDP-N-acetylglucosamine/UDP-N-acetylgalactosamine diphosphorylase: mmy (100118725).

GDP-Man biosynthesis, Man => GDP-Man (module M01015, complete in this genome):
1. D-Mannose => D-Mannose 6-phosphate. ATP + D-Mannose <=> ADP + D-Mannose 6-phosphate (R01326, EC 2.7.1.1). Catalysed by hexokinase: Hex-A.
2. D-Mannose 6-phosphate <=> D-Mannose 1-phosphate (R01818, EC 5.4.2.8). Catalysed by phosphomannomutase: Pmm2 (100121864).
3. D-Mannose 1-phosphate => GDP-mannose. GTP + D-Mannose 1-phosphate <=> Diphosphate + GDP-mannose (R00885, EC 2.7.7.13). Catalysed by mannose-1-phosphate guanylyltransferase: Gmppb (100113743), Gmppa (100679074).

UDP-Gal biosynthesis, Gal => UDP-Gal (module M00554, complete in this genome):
1. alpha-D-Galactose => alpha-D-Galactose 1-phosphate. ATP + alpha-D-Galactose <=> ADP + alpha-D-Galactose 1-phosphate (R01092, EC 2.7.1.6). Catalysed by galactokinase: 100120082.
2. alpha-D-Galactose 1-phosphate => UDP-alpha-D-galactose. UDP-glucose + alpha-D-Galactose 1-phosphate <=> D-Glucose 1-phosphate + UDP-alpha-D-galactose (R00955, EC 2.7.7.12). Catalysed by UDPglucose--hexose-1-phosphate uridylyltransferase: Galt (100116573).

GDP-L-Fuc biosynthesis, GDP-Man => GDP-L-Fuc (module M01016, complete in this genome):
1. GDP-mannose => GDP-4-dehydro-6-deoxy-D-mannose. GDP-mannose <=> GDP-4-dehydro-6-deoxy-D-mannose + H2O (R00888, EC 4.2.1.47). Catalysed by GDPmannose 4,6-dehydratase: Gmd (100121796).
2. GDP-4-dehydro-6-deoxy-D-mannose => GDP-L-fucose. GDP-L-fucose + NADP+ <=> GDP-4-dehydro-6-deoxy-D-mannose + NADPH + H+ (R05692, EC 1.1.1.271). Catalysed by GDP-L-fucose synthase: Gmer (100116222).

UDP-Xyl/L-Ara biosynthesis, UDP-Glc => UDP-Xyl => UDP-L-Ala (module M00997, partly present):
1. UDP-glucose => UDP-glucuronate. UDP-glucose + H2O + 2 NAD+ <=> UDP-glucuronate + 2 NADH + 2 H+ (R00286, EC 1.1.1.22). Catalysed by UDPglucose 6-dehydrogenase: sgl (100114791).
2. UDP-glucuronate => UDP-D-xylose. UDP-glucuronate <=> UDP-D-xylose + CO2 (R01384, EC 4.1.1.35). Catalysed by UDP-glucuronate decarboxylase: Uxs (100122389).
3. UDP-D-xylose <=> UDP-L-arabinose. Reaction R01473. No gene is listed for this step.

Further reactions:
* N-Acetylneuraminate 9-phosphate => N-Acetylneuraminate. N-Acetylneuraminate 9-phosphate + H2O <=> N-Acetylneuraminate + Orthophosphate (R01805, EC 3.1.3.29). Catalysed by N-acylneuraminate-9-phosphatase: 100114567.
* D-Fructose 6-phosphate => D-Glucosamine 6-phosphate. L-Glutamine + D-Fructose 6-phosphate <=> L-Glutamate + D-Glucosamine 6-phosphate (R00768, EC 2.6.1.16). Catalysed by glutamine---fructose-6-phosphate transaminase (isomerizing): 100122547.
* D-Fructose 6-phosphate <=> D-Mannose 6-phosphate. D-Mannose 6-phosphate <=> D-Fructose 6-phosphate (R00772, EC 5.3.1.8). Catalysed by mannose-6-phosphate isomerase: Mpi (100119215).
* N-Acetyl-alpha-D-galactosamine 1-phosphate => UDP-N-acetyl-D-galactosamine. UTP + N-Acetyl-alpha-D-galactosamine 1-phosphate <=> Diphosphate + UDP-N-acetyl-D-galactosamine (R10183, EC 2.7.7.83). Catalysed by UDP-N-acetylglucosamine/UDP-N-acetylgalactosamine diphosphorylase: mmy.
* myo-Inositol => D-Glucuronate. myo-Inositol + Oxygen <=> D-Glucuronate + H2O (R01184, EC 1.13.99.1). Catalysed by inositol oxygenase: Miox (100117119).
* UDP-glucose <=> UDP-alpha-D-galactose (R00291, EC 5.1.3.2). Catalysed by UDP-glucose 4-epimerase: Gale (100113855), 100118376.
* alpha-D-Glucose 6-phosphate <=> D-Fructose 6-phosphate (R13199, EC 5.3.1.9). Catalysed by glucose-6-phosphate isomerase: Pgi (100115189).
* D-Fructose => D-Fructose 6-phosphate. ATP + D-Fructose <=> ADP + D-Fructose 6-phosphate (R00760, EC 2.7.1.1). Catalysed by hexokinase: Hex-A.
* D-Glucosamine => D-Glucosamine 6-phosphate. ATP + D-Glucosamine <=> ADP + D-Glucosamine 6-phosphate (R01961, EC 2.7.1.1). Catalysed by hexokinase: Hex-A.
* N-Acetyl-D-galactosamine => N-Acetyl-alpha-D-galactosamine 1-phosphate. N-Acetyl-D-galactosamine + ATP <=> N-Acetyl-alpha-D-galactosamine 1-phosphate + ADP (R08967, EC 2.7.1.157). Catalysed by N-acetylgalactosamine kinase: Galk (100116833).

Modules complete in this genome:
* UDP-Glc biosynthesis, Glc => UDP-Glc (M00549)
* UDP-Gal biosynthesis, Gal => UDP-Gal (M00554)
* GDP-L-Fuc biosynthesis, GDP-Man => GDP-L-Fuc (M01016)
* UDP-GlcNAc biosynthesis, GlcNAc => UDP-GlcNAc (M01003)
* GDP-Man biosynthesis, Man => GDP-Man (M01015)
* GDP-Man biosynthesis, Fru-6P => GDP-Man (M01000)
